One subsystem of 2702.164 (emmamglass/Gardnerella_Pangenome), a genome-scale metabolic model of Gardnerella vaginalis: 13 reactions and 12 genes.
The model file names no subsystems; reactions are grouped by the subsystem or pathway that their identifiers have in BiGG, VMH, KEGG or MetaCyc, so a group may be only a fragment of its pathway.
Gene identifiers with a prefix, such as gdj:Gdia_1396, appear to be sequence matches in KEGG and can belong to other species.

- Chitobiose + H2O <=> 2 N-Acetyl-beta-D-glucosamine in the cytosol. chitobiose N-acetylglucosaminohydrolase (EC 3.2.1.52), encoded by gdj:Gdia_1396 or vig:BKP57_05100 or acel:acsn021_26320.
- UDP-MurNAc + NADP <=> UDP-N-acetylglucosamine enolpyruvate + NADPH + H+ in the cytosol. UDP-N-acetylmuramate:NADP+ oxidoreductase (EC 1.1.1.158, 1.3.1.98), encoded by gvh:HMPREF9231_0227.
- UDP-MurNAc + NAD <=> NADH + H+ + UDP-N-acetylglucosamine enolpyruvate in the cytosol. UDP-N-acetylmuramate:NADP+ oxidoreductase (EC 1.1.1.158, 1.3.1.98), encoded by gvh:HMPREF9231_0227.
- N-Acetyl-D-glucosamine 6-phosphate <=> N-Acetylmannosamine 6-phosphate in the cytosol. N-Acetyl-D-glucosamine 6-phosphate 2-epimerase (EC 5.1.3.9), encoded by gvg:HMPREF0421_20175.
- UDP-L-Ara4FN + H+ + Undecaprenylphosphate <=> Undecaprenyl phosphate alpha-L-Ara4FN + UDP in the cytosol. Udp-4-Deoxy-4-Formamido-L-Arabinose:Undecaprenyl-Phosphate 4-Deoxy-4-Formamido-L-Arabinosyltransferase (EC 2.4.2.-, 2.7.8.30), encoded by pmai:CF386_11325.
- H2O + N-Acetyl-D-glucosamine 6-phosphate <=> Acetate + D-Glucosamine phosphate in the cytosol. N-Acetyl-D-glucosamine-6-phosphate amidohydrolase (EC 3.5.1.25), encoded by gvh:HMPREF9231_0061.
- D-Glucosamine phosphate <=> D-Glucosamine1-phosphate in the cytosol. Phosphoglucosamine Mutase (EC 5.4.2.10), encoded by gvg:HMPREF0421_20430.
- Acetyl-CoA + D-Glucosamine1-phosphate => CoA + H+ + N-Acetyl-D-glucosamine1-phosphate in the cytosol. Glucosamine-1-Phosphate N-Acetyltransferase (EC 2.3.1.157), encoded by gvh:HMPREF9231_0599.
- N-Acetyl-D-glucosamine1-phosphate + UTP <=> PPi + UDP-N-acetylglucosamine in the cytosol. Udp-N-Acetylglucosamine Diphosphorylase (EC 2.7.7.23), encoded by gvh:HMPREF9231_0599.
- UDP-N-acetylglucosamine + Phosphoenolpyruvate => UDP-N-acetylglucosamine enolpyruvate + Phosphate in the cytosol. Phosphoenolpyruvate:Udp-N-Acetyl-D-Glucosamine 1-Carboxyvinyl-Transferase (EC 2.5.1.7), encoded by gvh:HMPREF9231_1225.
- H2O + D-Glucosamine phosphate <=> NH3 + 6-O-phosphonato-beta-D-fructofuranose in the cytosol. D-Glucosamine-6-Phosphate Aminohydrolase (Ketol Isomerizing) (EC 3.5.99.6), encoded by gvh:HMPREF9231_0060.
- H2O <=> N-Acetyl-D-glucosaminide in the cytosol. [1,4-(N-Acetyl-beta-D-glucosaminyl)]n glycanohydrolase (EC 3.2.1.14), encoded by roc:HF520_08005.
- H2O => N-Acetyl-beta-D-glucosamine in the cytosol. [1,4-(N-Acetyl-beta-D-glucosaminyl)]n glycanohydrolase (EC 3.2.1.14), encoded by roc:HF520_08005.

Subsystem: Amino sugar and nucleotide sugar metabolism